Organism: Rattus norvegicus
Category: Metabolic

Reactions
1. NADH + Dihydroxyacetone phosphate + Hydrogen Ion => NAD + Glycerol 3-phosphate; enzyme: Glycerol-3-phosphate dehydrogenase [NAD(+)], cytoplasmic (Gpd1l)
2. Tetradecanoyl-CoA + Glycerol 3-phosphate => Coenzyme A + LPA(14:0/0:0); enzyme: Glycerol-3-phosphate acyltransferase 2, mitochondrial (Gpat2)
3. Transport: LPA(14:0/0:0) [Mitochondrial Outer Membrane] => LPA(14:0/0:0) [Endoplasmic Reticulum Membrane]
4. Stearoyl-CoA + LPA(14:0/0:0) => Coenzyme A + PA(14:0/18:0); enzyme: 1-acylglycerol-3-phosphate O-acyltransferase 1
5. Water + PA(14:0/18:0) => DG(14:0/18:0/0:0) + Phosphate; enzyme: Lipin 2
6. DG(14:0/18:0/0:0) + Docosanoyl-CoA => Coenzyme A + TG(14:0/18:0/22:0); enzyme: Diacylglycerol O-acyltransferase (Dgat1)

Linked pathways
Glycolysis via Dihydroxyacetone phosphate

Proteins
Glycerol-3-phosphate dehydrogenase [NAD(+)] (Gpd1l, D3ZAP9); Glycerol-3-phosphate acyltransferase 2, mitochondrial (Gpat2, D3ZI76); 1-acylglycerol-3-phosphate O-acyltransferase 1; Lipin 2; Diacylglycerol O-acyltransferase 1 (Dgat1, Q9ERM3)

Metabolites
Coenzyme A; DG(14:0/18:0/0:0); Dihydroxyacetone phosphate; Docosanoyl-CoA; Glycerol 3-phosphate; Hydrogen Ion; LPA(14:0/0:0); NAD; NADH; PA(14:0/18:0); Phosphate; Stearoyl-CoA; TG(14:0/18:0/22:0); Tetradecanoyl-CoA; Water

Description
A triglyceride (TG, triacylglycerol, TAG, or triacylglyceride) is an ester derived from glycerol and three fatty acids. Triglycerides are the main constituents of body fat in humans and other animals, as well as vegetable fat. They are also present in the blood to enable the bidirectional transference of adipose fat and blood glucose from the liver, and are a major component of human skin oils (Wikipedia). De novo biosynthesis of triglycerides is also known as the phosphatidic acid pathway, and it is mainly associated with the liver and adipose tissue. All membrane-localized enzymes are coloured dark green in the image. First, dihydroxyacetone phosphate (or glycerone phosphate) from glycolysis is used by the cytosolic enzyme glycerol-3-phosphate dehydrogenase [NAD(+)] to synthesize sn-glycerol 3-phosphate. Second, the mitochondrial outer membrane enzyme glycerol-3-phosphate acyltransferase esterifies an acyl-group to the sn-1 position of sn-glycerol 3-phosphate to form 1-acyl-sn-glycerol 3-phosphate (lysophosphatidic acid or LPA). The next three steps are localized to the endoplasmic reticulum membrane. The enzyme 1-acyl-sn-glycerol-3-phosphate acyltransferase converts LPA into phosphatidic acid (1,2-diacyl-sn-glycerol 3-phosphate) by esterifying an acyl-group to the sn-2 position of the glycerol backbone. Next, magnesium-dependent phosphatidate phosphatase catalyzes the conversion of phosphatidic acid into diacylglycerol. Last, the enzyme diacylglycerol O-acyltransferase synthesizes triacylglycerol from diacylglycerol and a fatty acyl-CoA.

Pathway: De Novo Triacylglycerol Biosynthesis TG(14:0/18:0/22:0) (SMP0088065, PW089084)